YH_bin_26_pep (JianfengLiu1/Biohydrogen_GEMs_iMeta): Starch and sucrose metabolism
Organism: an organism or community that the file does not name
7 reactions and 3 genes.
The model file names no subsystems; reactions are grouped by the subsystem or pathway that their identifiers have in BiGG, VMH, KEGG or MetaCyc, so a group may be only a fragment of its pathway.

1. Beta-glucosidase, EC 3.2.1.21, 3.2.1.74
   Cellobiose + H2O <-> 2 D-Glucose  (cytosol)
   Genes: YH_bin_26_GM001607

2. Beta-fructofuranosidase
   H2O + Alpha,alpha'-Trehalose 6-phosphate <-> D-Fructose + D-Glucose 6-phosphate  (cytosol)

3. Glycogen synthase  ADPGlc   4 units
   4 ADPglucose -> 4 ADP + Glycogen 4 units linear glucan + 4 H+  (cytosol)

4. 1 4 alpha glucan branching enzyme  glyg4n   bglyg4n
   Glycogen 4 units linear glucan -> Branching glycogen 4 units  (cytosol)

5. Glycogen debranching enzyme  bglyg4n   glyg4n
   Branching glycogen 4 units -> Glycogen 4 units linear glucan  (cytosol)
   Genes: YH_bin_26_GM002015

6. Isoamylase
   Branching glycogen 4 units + H2O -> Maltotetraose  (cytosol)
   Genes: YH_bin_26_GM002015

7. Alpha glucosidase, EC 3.2.1.20
   H2O + Maltose -> 2 D-Glucose  (cytosol)
   Genes: YH_bin_26_GM001236

Genes: YH_bin_26_GM001607, YH_bin_26_GM002015, YH_bin_26_GM001236